One subsystem of 1089544.3 (emmamglass/ProbioticsAndWomensHealth), a genome-scale metabolic model of Amycolatopsis benzoatilytica AK 16/65: 8 reactions and 12 genes.
The model file names no subsystems; reactions are grouped by the subsystem or pathway that their identifiers have in BiGG, VMH, KEGG or MetaCyc, so a group may be only a fragment of its pathway.
The model names genes by KEGG entries, such as amyc:CU254_15140. These are probably homologs, not this organism's own genes.

reaction | equation | compartment | EC | gene rule | PMID
glutarate-semialdehyde:NAD+ oxidoreductase | 5-Oxopentanoate + H2O + NAD <-> Glutarate + NADH + 2 H+ | cytosol | 1.2.1.20 | amyc:CU254_15140 or amyc:CU254_32040 or amyc:CU254_10190 or kfl:Kfla_4233 or mtua:CSH63_32115 | -
L-lysine 6-monooxygenase (NADPH) | L-Lysine + NADPH + O2 -> N6-Hydroxy-L-lysine + H2O + NADP | cytosol | 1.14.13.59 | amd:AMED_2693 or stsi:A4E84_35470 | -
L-Pipecolate:NAD+ 2-oxidoreductase | L-Pipecolate + NAD <-> delta1-Piperideine-2-carboxylate + NADH + H+ | cytosol | 1.5.1.1, 1.5.1.21 | are:AL755_00500 | -
L-Pipecolate:NADP+ 2-oxidoreductase | NADP + L-Pipecolate <-> NADPH + H+ + delta1-Piperideine-2-carboxylate | cytosol | 1.5.1.1, 1.5.1.21 | are:AL755_00500 or svl:Strvi_4432 | -
3-hydroxyacyl CoA reductase | NADP + Butyryl-CoA <-> NADPH + H+ + Crotonyl-CoA | cytosol | 1.3.1.38, 1.3.1.86 | amyc:CU254_06330 | -
2,5-Diaminohexanoate:NAD+ oxidoreductase (deaminating) | 2,5-Diaminohexanoate + H2O + NAD <-> 2-Amino-5-oxohexanoate + NADH + NH3 + H+ | cytosol | 1.4.1.12 | mdu:MDUV_00200 | -
2,5-Diaminohexanoate:NADP+ oxidoreductase (deaminating) | H2O + NADP + 2,5-Diaminohexanoate <-> NADPH + NH3 + H+ + 2-Amino-5-oxohexanoate | cytosol | 1.4.1.12 | mdu:MDUV_00200 | -
L-Lysine 2,3-aminomutase | L-Lysine <-> L-beta-Lysine | cytosol | 5.4.3.2 | amyc:CU254_18950 | -

Subsystem: Lysine degradation